One subsystem of CA1 (SystemsBioinformatics/pub-data), a genome-scale metabolic model of Lactiplantibacillus plantarum WCFS1: 4 reactions and 4 genes.
The model file names no subsystems; reactions are grouped by the subsystem or pathway that their identifiers have in BiGG, VMH, KEGG or MetaCyc, so a group may be only a fragment of its pathway.

- ATP + H2O + Cellobiose → ADP + D-Glucose + H+ + D-Glucose 6-phosphate in the cytosol. Beta-glucoside kinase, encoded by lp_0441. MetaNetX (MNX) Equation: MNXR81811
- H2O + Maltose 6'-phosphate → D-Glucose + D-Glucose 6-phosphate in the cytosol. Maltose 6  phosphate glucosidase (EC 3.2.1.122), no gene assigned.
- H2O + Maltose → 2 D-Glucose in the cytosol. Alpha glucosidase (EC 3.2.1.20), encoded by lp_0189 or lp_3627. MetaNetX (MNX) Equation: MNXR3391
- Phosphate + Maltose → D-Glucose + Beta D Glucose 1 phosphate in the cytosol. Maltose phosphorylase (EC 2.4.1.8), encoded by lp_0181.

Subsystem: Starch and sucrose metabolism